One subsystem of MJR8396C (wtscott31/megasphaera-mjr8396c-gem), a genome-scale metabolic model of an organism or community that the file does not name: 5 reactions and 3 genes.

1. L-quinate:NAD+ 3-oxidoreductase, EC 1.1.1.282
   NAD + Quinate <=> H+ + NADH + 5-Dehydroquinate  (cytosol)
   Genes: KQ958210_1_20

2. 3-Dehydroquinate hydro-lyase, EC 4.2.1.10
   5-Dehydroquinate => H2O + 3-Dehydroshikimate  (cytosol)
   Genes: KQ958210_1_18

3. Shikimate:NADP+ 3-oxidoreductase, EC 1.1.1.25
   NADP + Shikimate <=> H+ + NADPH + 3-Dehydroshikimate  (cytosol)
   Genes: KQ958210_1_16 or KQ958210_1_20

4. shikimate:NAD+ 3-oxidoreductase, EC 1.1.1.282
   NAD + Shikimate <=> H+ + NADH + 3-Dehydroshikimate  (cytosol)
   Genes: KQ958210_1_20

5. L-quinate:NADP+ 3-oxidoreductase, EC 1.1.1.282
   NADP + Quinate <=> H+ + NADPH + 5-Dehydroquinate  (cytosol)
   Genes: KQ958210_1_20

Subsystem: quinate degradation II